A KEGG organism pathway
Organism: Streptococcus pneumoniae SPN034183 (serotype 3) (Prokaryotes > Bacteria > Bacilli > Streptococcus)
The steps and any description are KEGG's general ones. This genome's genes are matched to them by orthology.

Reaction sequence 1 (genes listed for only part of it)
Step 1: D-Glucose 1-phosphate => UDP-glucose. UTP + D-Glucose 1-phosphate <=> Diphosphate + UDP-glucose (R00289, EC 2.7.7.9). Catalysed by UTP--glucose-1-phosphate uridylyltransferase: cap3C (SPN034183_03670), hasC (SPN034183_18500).
Step 2: UDP-glucose => Amylose. Reaction R00292. No gene is listed for this step.
Step 3: From the substrate of step 1: D-Glucose 1-phosphate => ADP-glucose. ATP + D-Glucose 1-phosphate <=> Diphosphate + ADP-glucose (R00948, EC 2.7.7.27). Catalysed by glucose-1-phosphate adenylyltransferase: SPN034183_10280.
Step 4: ADP-glucose => Amylose. ADP-glucose + Amylose <=> ADP + Amylose (R02421, EC 2.4.1.21). Catalysed by starch synthase: glgA (SPN034183_10290).
Step 5: Amylose <=> Starch (R02110, EC 2.4.1.18). Catalysed by 1,4-alpha-glucan branching enzyme: glgB (SPN034183_10260).

Reaction sequence 2
Step 1: Starch => D-Glucose 1-phosphate. Starch + Orthophosphate <=> Amylose + D-Glucose 1-phosphate (R02111, EC 2.4.1.1). Catalysed by glycogen phosphorylase: glgP (SPN034183_18630); 4-alpha-glucanotransferase: malQ (SPN034183_18640); pullulanase: SPN034183_10240.
Step 2: D-Glucose 1-phosphate <=> D-Glucose 6-phosphate (R08639, EC 5.4.2.2). Catalysed by phosphoglucomutase: pgm (SPN034183_03680), pgmA (SPN034183_13100).

Further reactions
- D-Glucose => D-Glucose 6-phosphate. ATP + D-Glucose <=> ADP + D-Glucose 6-phosphate (R00299, EC 2.7.1.2). Catalysed by glucokinase: glkA (SPN034183_06140).
- D-Glucose 6-phosphate <=> D-Fructose 6-phosphate (R00771, EC 5.3.1.9). Catalysed by glucose-6-phosphate isomerase: pgi (SPN034183_18300).
- alpha,alpha'-Trehalose 6-phosphate => D-Glucose + D-Glucose 6-phosphate. H2O + alpha,alpha'-Trehalose 6-phosphate <=> D-Glucose + D-Glucose 6-phosphate (R00837, EC 3.2.1.93). Catalysed by trehalose-6-phosphate hydrolase: treA (SPN034183_16580).
- alpha,alpha-Trehalose => alpha,alpha'-Trehalose 6-phosphate. alpha,alpha-Trehalose + Protein N(pi)-phospho-L-histidine <=> alpha,alpha'-Trehalose 6-phosphate + Protein histidine (R02780, EC 2.7.1.201). Catalysed by trehalose PTS system EIIBC or EIIBCA component: SPN034183_16590.
- Cellobiose => 6-Phospho-beta-D-glucosyl-(1,4)-D-glucose. Protein N(pi)-phospho-L-histidine + Cellobiose <=> Protein histidine + 6-Phospho-beta-D-glucosyl-(1,4)-D-glucose (R11172, EC 2.7.1.205). Catalysed by cellobiose PTS system EIIA component: SPN034183_02760, SPN034183_03250, SPN034183_15870, SPN034183_17860; cellobiose PTS system EIIB component: SPN034183_02770, SPN034183_03230, SPN034183_15880, SPN034183_17850; cellobiose PTS system EIIC component: SPN034183_02780, SPN034183_03270, SPN034183_15860, SPN034183_15900, licC (SPN034183_17840).
- 6-Phospho-beta-D-glucosyl-(1,4)-D-glucose => D-Glucose 6-phosphate + D-Glucose. 6-Phospho-beta-D-glucosyl-(1,4)-D-glucose + H2O <=> D-Glucose + D-Glucose 6-phosphate (R00839, EC 3.2.1.86). Catalysed by 6-phospho-beta-glucosidase: SPN034183_02910, SPN034183_03210, SPN034183_05320, SPN034183_17830.
- Starch <=> Dextrin + Maltose (R02112, EC 3.2.1.1, 3.2.1.133). Catalysed by alpha-amylase: SPN034183_12130; cyclomaltodextrinase / maltogenic alpha-amylase / neopullulanase: SPN034183_09450.
- Maltose => Maltose 6'-phosphate. Protein N(pi)-phospho-L-histidine + Maltose <=> Protein histidine + Maltose 6'-phosphate (R04111, EC 2.7.1.208). Catalysed by maltose PTS system EIICB or EIICBA component: SPN034183_06880.
- Maltose 6'-phosphate => Maltose. Maltose 6'-phosphate + H2O <=> Maltose + Orthophosphate (R10486, EC 3.1.3.90). Catalysed by maltose 6'-phosphate phosphatase: SPN034183_06890.
- Maltose => D-Glucose + Amylose. Amylose + n D-Glucose <=> n Maltose (R05196, EC 2.4.1.25). Catalysed by 4-alpha-glucanotransferase: malQ.
- Cyclomaltodextrin => Maltodextrin. Cyclomaltodextrin + H2O <=> Maltodextrin (R03122, EC 3.2.1.54). Catalysed by cyclomaltodextrinase / maltogenic alpha-amylase / neopullulanase: SPN034183_09450.
- Maltodextrin => Maltose. Maltodextrin + H2O <=> Maltose (R11262, EC 3.2.1.1, 3.2.1.133). Catalysed by alpha-amylase: SPN034183_12130; cyclomaltodextrinase / maltogenic alpha-amylase / neopullulanase: SPN034183_09450.
- Sucrose => D-Glucose + D-Fructose. Sucrose + H2O <=> D-Fructose + D-Glucose (R00801, EC 3.2.1.26). Catalysed by beta-fructofuranosidase: scrB (SPN034183_15130), SPN034183_15700.
- D-Fructose => D-Fructose 6-phosphate. ATP + D-Fructose <=> ADP + D-Fructose 6-phosphate (R00760, EC 2.7.1.4). Catalysed by fructokinase: scrK (SPN034183_15110).
- Sucrose <=> D-Fructose + D-Glucose 1-phosphate. Sucrose + Orthophosphate <=> D-Fructose + D-Glucose 1-phosphate (R00803, EC 2.4.1.7). Catalysed by sucrose phosphorylase: SPN034183_16680.
- Sucrose => Sucrose 6-phosphate. Sucrose + Protein N(pi)-phospho-L-histidine <=> Sucrose 6-phosphate + Protein histidine (R00811, EC 2.7.1.211). Catalysed by sucrose PTS system EIIBCA or EIIBC component: scrA (SPN034183_15120).
- Sucrose 6-phosphate => D-Fructose + D-Glucose 6-phosphate. Sucrose 6-phosphate + H2O <=> D-Fructose + D-Glucose 6-phosphate (R03921, EC 3.2.1.26). Catalysed by beta-fructofuranosidase: scrB, SPN034183_15700.

The pathway described above: Starch and sucrose metabolism - Streptococcus pneumoniae SPN034183 (serotype 3)
KEGG pathway spnu00500
Class: Metabolism > Carbohydrate metabolism

Modules complete in this genome
- Glycogen degradation, glycogen => glucose-6P (M00855)
- Glycogen biosynthesis, glucose-1P => glycogen/starch (M00854)
